AGORA2 Yersinia enterocolitica subsp palearctica 556 8265: Folate metabolism
Organism: Yersinia enterocolitica subsp palearctica 556 8265
30 reactions and 35 genes.

1. 4-amino-4-deoxychorismate synthase, EC 2.6.1.85
   chorismate + L-glutamine => 4-amino-4-deoxychorismate + L-glutamate  (cytosol)
   Genes: 940287.3.1031_21.peg or 940287.3.1922_22.peg or 940287.3.1923_22.peg
   MetaNetX MNXR30623

2. 4-aminobenzoate synthase, EC 4.1.3.38
   4-amino-4-deoxychorismate => 4-Aminobenzoate + H+ + Pyruvate  (cytosol)
   Genes: 940287.3.2521.peg
   MetaNetX MNXR467

3. dihydropteroate synthase, EC 2.5.1.15
   2-Amino-4-hydroxy-6-hydroxymethyl-7,8-dihydropteridine + 4-Aminobenzoate => Dihydropteroate + H2O  (cytosol)
   Genes: (YEPF_RS06890 or WP_005156282.1) or WP_005159903.1
   MetaNetX MNXR1587

4. dihydrofolate synthase, EC 6.3.2.12
   ATP + Dihydropteroate + L-glutamate => ADP + 7,8-Dihydrofolate + H+ + phosphate  (cytosol)
   Genes: 940287.3.3159_11_19.peg
   MetaNetX MNXR32670

5. dihydrofolate reductase, EC 1.5.1.3
   7,8-Dihydrofolate + NADP+ <=> Folate + NADPH  (cytosol)
   Genes: WP_005156972.1 or YEPF_RS07815 or WP_005159247.1
   MetaNetX MNXR2269

6. Dihydrofolate Reductase, EC 1.5.1.3
   7,8-Dihydrofolate + H+ + NADPH <=> NADP+ + 5,6,7,8-Tetrahydrofolate  (cytosol)
   Genes: 940287.3.1473_12.peg
   Rhea 15012; KEGG R00939; MetaNetX MNXR97401

7. 5-Formyltetrahydrofolate:L-glutamate N-formiminotransferase
   5-formyltetrahydrofolate(2-) + L-glutamate <=> H+ + N-Formyl-L-glutamate + 5,6,7,8-Tetrahydrofolate  (cytosol)
   Genes: YEPF_RS06100 or WP_005166397.1

8. TetrahydrofolateL-glutamate gamma-ligase (ADP-forming), EC 6.3.2.17
   ATP + L-glutamate + 5,6,7,8-Tetrahydrofolate => ADP + H+ + phosphate + Tetrahydrofolyl-[Glu](2)  (cytosol)
   Genes: 940287.3.3159_11_19.peg
   MetaNetX MNXR82872

9. Formate-Tetrahydrofolate Ligase, EC 6.3.2.17
   ATP + Formate + 5,6,7,8-Tetrahydrofolate => 10-Formyltetrahydrofolate + ADP + phosphate  (cytosol)
   Genes: YEPF_RS10975 or WP_005164795.1
   MetaNetX MNXR2319

10. Folylpolyglutamate Synthetase (10Fthf), EC 6.3.2.17
   10-Formyltetrahydrofolate + ATP + 4 L-glutamate => 10-formyltetrahydrofolate-[Glu](5) + ADP + 3 H2O + H+ + phosphate  (cytosol)
   Genes: YEPF_RS13210 and YEPF_RS13210
   MetaNetX MNXR81305

11. formyltetrahydrofolate deformylase, EC 3.5.1.10
   10-Formyltetrahydrofolate + H2O => Formate + H+ + 5,6,7,8-Tetrahydrofolate  (cytosol)
   Genes: YEPF_RS11960 or WP_005166151.1
   MetaNetX MNXR2317

12. Glutamate formiminotransferase (EC 2.1.2.5) @ Glutamate formyltransferase
   5-Formiminotetrahydrofolate + L-glutamate <=> N-Formimidoyl-L-glutamate + H+ + 5,6,7,8-Tetrahydrofolate  (cytosol)
   Genes: YEPF_RS06100 or WP_005166397.1
   MetaNetX MNXR32839

13. Glycine Cleavage System, EC 2.1.2.10
   Glycine + NAD+ + 5,6,7,8-Tetrahydrofolate => CO2 + 5,10-Methylenetetrahydrofolate + NADH + Ammonium  (cytosol)
   Genes: WP_005158525.1 or (YEPF_RS19815 or WP_005162140.1)
   MetaNetX MNXR83036

14. methylenetetrahydrofolate reductase NADPH2, EC 1.5.1.20
   5-Methyltetrahydrofolate + NADP+ <=> 2 H+ + 5,10-Methylenetetrahydrofolate + NADPH  (cytosol)
   Genes: WP_005163851.1 or YEPF_RS01210
   MetaNetX MNXR3645

15. Methylenetetrahydrofolate Dehydrogenase (NADP), EC 1.5.1.5
   5,10-Methylenetetrahydrofolate + NADP+ <=> 5,10-Methenyltetrahydrofolate + NADPH  (cytosol)
   Genes: YEPF_RS17870 and YEPF_RS17870
   Rhea 22815; KEGG R01220; MetaNetX MNXR101749

16. aminomethyltransferase
   5-formyltetrahydrofolate(2-) + H+ <=> H2O + 5,10-Methenyltetrahydrofolate  (cytosol)
   Genes: WP_005162140.1 or YEPF_RS19815
   MetaNetX MNXR2272

17. Methenyltetrahydrofolate Cyclohydrolase, EC 3.5.4.9
   H2O + 5,10-Methenyltetrahydrofolate <=> 10-Formyltetrahydrofolate + H+  (cytosol)
   Genes: (YEPF_RS10975 or WP_005164795.1) or (YEPF_RS17870 and YEPF_RS17870)
   Rhea 23703; KEGG R01655; MetaNetX MNXR101748

18. rxn03005
   N2-Formyl-N1-(5-phospho-D-ribosyl)glycinamide + 2 H+ + 5,6,7,8-Tetrahydrofolate <=> N1-(5-Phospho-D-ribosyl)glycinamide + H2O + 5,10-Methenyltetrahydrofolate  (cytosol)
   Genes: YEPF_RS19815 or WP_005162140.1

19. dihydropteroate synthase, EC 2.5.1.15
   2-Amino-4-hydroxy-6-hydroxymethyl-7,8-dihydropteridine diphosphate + 4-Aminobenzoate => Dihydropteroate + Diphosphate  (cytosol)
   Genes: 940287.3.1258.peg
   MetaNetX MNXR69004

20. alkaline phosphatase (Dihydroneopterin), EC 3.1.3.1
   7,8-dihydroneopterin 3-triphosphate(4-) + 3 H2O => Dihydroneopterin + 2 H+ + 3 phosphate  (cytosol)
   Genes: YEPF_RS13260 or WP_005160894.1 or YEPF_RS11420
   MetaNetX MNXR603

21. dihydroneopterin aldolase, EC 4.1.2.25
   Dihydroneopterin => 2-Amino-4-hydroxy-6-hydroxymethyl-7,8-dihydropteridine + glycolaldehyde  (cytosol)
   Genes: 940287.3.560_7.peg
   MetaNetX MNXR1567

22. 2-amino-4-hydroxy-6-hydroxymethyldihydropteridine diphosphokinase, EC 2.7.6.3
   2-Amino-4-hydroxy-6-hydroxymethyl-7,8-dihydropteridine + ATP => 2-Amino-4-hydroxy-6-hydroxymethyl-7,8-dihydropteridine diphosphate + AMP + H+  (cytosol)
   Genes: 940287.3.1570.peg
   MetaNetX MNXR55638

23. Meso-diaminopimelate D-dehydrogenase, EC 1.4.1.16
   meso-2,6-Diaminoheptanedioate + H2O + NADP+ <=> H+ + L-2-Amino-6-oxopimelate + NADPH + Ammonium  (cytosol)
   Genes: 940287.3.1664.peg
   MetaNetX MNXR93769

24. Dihydroneopterin triphosphate pyrophosphatase, EC 3.6.1.-
   7,8-dihydroneopterin 3-triphosphate(4-) + H2O => Dihydroneopterin monophosphate + H+ + Diphosphate  (cytosol)
   MetaNetX MNXR1717

25. Dihydroneopterin monophosphate dephosphorylase, EC 3.6.1.-
   Dihydroneopterin monophosphate + H2O => Dihydroneopterin + phosphate  (cytosol)
   MetaNetX MNXR1716

26. 5-Formethyltetrahydrofolate Cyclo-Ligase, EC 6.3.3.2
   5-formyltetrahydrofolate(2-) + ATP => ADP + 5,10-Methenyltetrahydrofolate + phosphate  (cytosol)
   Genes: YEPF_RS08395 or WP_005164106.1
   Rhea 10491; KEGG R02301; MetaNetX MNXR99668

27. GTP 7, 8-8, 9-Dihydrolase, EC 3.5.4.16
   GTP + H2O => Formamidopyrimidine nucleoside triphosphate  (cytosol)
   Genes: YEPF_RS16685
   MetaNetX MNXR2834

28. Formamidopyrimidine Nucleoside Triphosphate 7, 8-8, 9-Dihydrolase, EC 3.5.4.16
   Formamidopyrimidine nucleoside triphosphate + H2O => 2,5-Diaminopyrimidine nucleoside triphosphate + Formate + H+  (cytosol)
   Genes: YEPF_RS16685
   MetaNetX MNXR85297

29. GTP 7, 8-8, 9-Dihydrolase, EC 3.5.4.16
   2,5-Diaminopyrimidine nucleoside triphosphate => 2,5-Diamino-6-(5-triphosphoryl-3,4-trihydroxy-2-oxopentyl)- amino-4-oxopyrimidine  (cytosol)
   Genes: YEPF_RS16685
   MetaNetX MNXR74388

30. 2-Amino-4-Hydroxy-6- (Erythro-1, 2, 3-Trihydroxypropyl) Dihydropteridine Triphosphate 7, 8-8, 9-Dihydrolase, EC 3.5.4.16
   7,8-dihydroneopterin 3-triphosphate(4-) + H2O => 2,5-Diamino-6-(5-triphosphoryl-3,4-trihydroxy-2-oxopentyl)- amino-4-oxopyrimidine  (cytosol)
   Genes: YEPF_RS16685
   MetaNetX MNXR74304

Genes: YEPF_RS06100, WP_005166397.1, 940287.3.2521.peg, 940287.3.1031_21.peg, 940287.3.1922_22.peg, 940287.3.1923_22.peg, YEPF_RS13260, WP_005160894.1, YEPF_RS11420, 940287.3.1664.peg, WP_005156972.1, YEPF_RS07815, WP_005159247.1, 940287.3.1473_12.peg, 940287.3.3159_11_19.peg, 940287.3.560_7.peg, YEPF_RS06890, WP_005156282.1, WP_005159903.1, 940287.3.1258.peg, WP_005162140.1, YEPF_RS19815, YEPF_RS13210, YEPF_RS08395, WP_005164106.1, YEPF_RS11960, WP_005166151.1, YEPF_RS10975, WP_005164795.1, WP_005158525.1, 940287.3.1570.peg, WP_005163851.1, YEPF_RS01210, YEPF_RS17870, YEPF_RS16685